Path2Models BMID000000142788: Pentose phosphate pathway
Organism: Bordetella bronchiseptica 253
16 reactions and 14 genes.
The model assigns no subsystems; reactions are grouped by the KEGG pathway of their KEGG reaction, so a group may be only a fragment of its pathway. Arrows are two-way because the pipeline did not curate directions.

- D-fructofuranose 1,6-bisphosphate(4-) <-> D-glyceraldehyde 3-phosphate + glycerone phosphate in the intracellular. D-fructose-1,6-bisphosphate D-glyceraldehyde-3-phosphate-lyase (glycerone-phosphate-forming) (EC 4.1.2.13), encoded by BN112_2051. KEGG R01068, R01070.
- sedoheptulose 7-phosphate(2-) + D-glyceraldehyde 3-phosphate <-> D-xylulose 5-phosphate(2-) + D-ribose 5-phosphate in the intracellular. Sedoheptulose-7-phosphate:D-glyceraldehyde-3-phosphate glycolaldehyde transferase (EC 2.2.1.1), encoded by BN112_2079. KEGG R01641.
- H(+) + AMP + 5-phosphoribosyl diphosphate <-> ATP + D-ribose 5-phosphate in the intracellular. ATP:D-ribose-5-phosphate diphosphotransferase (EC 2.7.6.1), encoded by BN112_2541. KEGG R01049.
- D-ribulose 5-phosphate(2-) <-> D-ribose 5-phosphate in the intracellular. D-ribose-5-phosphate aldose-ketose-isomerase (EC 5.3.1.20, 5.3.1.6), encoded by BN112_1211. KEGG R01056.
- alpha-D-ribose 1-phosphate(2-) <-> D-ribose 5-phosphate in the intracellular. D-Ribose 1,5-phosphomutase (EC 5.4.2.2, 5.4.2.7), encoded by BN112_2557. KEGG R01057.
- D-xylulose 5-phosphate(2-) <-> D-ribulose 5-phosphate(2-) in the intracellular. D-Ribulose-5-phosphate 3-epimerase (EC 5.1.3.1), encoded by BN112_3799. KEGG R01529.
- D-xylulose 5-phosphate(2-) + D-erythrose 4-phosphate(2-) <-> D-glyceraldehyde 3-phosphate + beta-D-fructofuranose 6-phosphate(2-) in the intracellular. D-Fructose 6-phosphate:D-glyceraldehyde-3-phosphate glycolaldehyde transferase (EC 2.2.1.1), encoded by BN112_2079. KEGG R01067, R01830.
- D-erythrose 4-phosphate(2-) + beta-D-fructofuranose 6-phosphate(2-) <-> sedoheptulose 7-phosphate(2-) + D-glyceraldehyde 3-phosphate in the intracellular. sedoheptulose-7-phosphate:D-glyceraldehyde-3-phosphate glyceronetransferase (EC 2.2.1.2), encoded by BN112_2014. KEGG R01827, R08575.
- H2O + D-fructofuranose 1,6-bisphosphate(4-) <-> beta-D-fructofuranose 6-phosphate(2-) + phosphate in the intracellular. D-Fructose-1,6-bisphosphate 1-phosphohydrolase (EC 3.1.3.11), encoded by BN112_1586. KEGG R00762, R04780.
- beta-D-fructofuranose 6-phosphate(2-) <-> alpha-D-glucose 6-phosphate(2-) in the intracellular. alpha-D-Glucose 6-phosphate ketol-isomerase (EC 5.3.1.9), encoded by BN112_1714 or BN112_2558. KEGG R02740.
- alpha-D-glucose 6-phosphate(2-) <-> beta-D-glucose 6-phosphate(2-) in the intracellular. alpha-D-Glucose 6-phosphate ketol-isomerase (EC 5.1.3.15, 5.3.1.9), encoded by BN112_1714 or BN112_2558. KEGG R02739.
- H(+) + D-fructofuranose 1,6-bisphosphate(4-) + ADP <-> ATP + beta-D-fructofuranose 6-phosphate(2-) in the intracellular. ATP:D-fructose-6-phosphate 1-phosphotransferase (EC 2.7.1.11), encoded by BN112_1586. KEGG R00756, R04779.
- H(+) + AMP + D-fructofuranose 1,6-bisphosphate(4-) <-> ADP + beta-D-fructofuranose 6-phosphate(2-) in the intracellular. ADP:D-fructose-6-phosphate 1-phosphotransferase (EC 2.7.1.146), encoded by BN112_1586. KEGG R05805, R09084.
- H2O + D-glucono-1,5-lactone <-> H(+) + D-gluconate in the intracellular. D-Glucono-1,5-lactone lactonohydrolase (EC 3.1.1.17), encoded by BN112_2399 or BN112_2713. KEGG R01519.
- H(+) + D-gluconate + FAD <-> H(+) + FADH2 + 2-dehydro-D-gluconate in the intracellular. D-Gluconate:(acceptor) 2-oxidoreductase (EC 1.1.99.3), encoded by BN112_1984 or BN112_1985. KEGG R01741.
- H(+) + 2-dehydro-D-gluconate + NADPH <-> D-gluconate + NADP(+) in the intracellular. D-gluconate:NADP+ 2-oxidoreductase (EC 1.1.1.215), encoded by BN112_1984 or BN112_1985. KEGG R01739.